Path2Models BMID000000141637: Biosynthesis of vancomycin group antibiotics
Organism: Escherichia coli 'BL21-Gold(DE3)pLysS AG'
1 reaction and 2 genes.
The model assigns no subsystems; reactions are grouped by the KEGG pathway of their KEGG reaction, so a group may be only a fragment of its pathway. Arrows are two-way because the pipeline did not curate directions.

- H2O + dTDP-4-dehydro-6-deoxy-alpha-D-glucose <-> dTDP-alpha-D-glucose in the intracellular. dTDPglucose 4,6-hydro-lyase (EC 4.2.1.46), encoded by ECBD_1614 or ECBD_4251.